Pathway: Metabolic pathways - Dyadobacter sandarakinus (part 5 of 7)
KEGG pathway dsn01100
Organism: Dyadobacter sandarakinus (Prokaryotes > Bacteria > Bacteroidota > Dyadobacter)
Projected from a reference pathway through KEGG orthologs, so not all of it need apply to this organism.
Only part of this genome's gene assignments is listed here.

Further reactions
* 7,8-Dihydroneopterin 3'-triphosphate <=> 6-Pyruvoyltetrahydropterin. 7,8-Dihydroneopterin 3'-triphosphate <=> 6-Pyruvoyltetrahydropterin + Triphosphate (R04286, EC 4.2.3.12). Catalysed by 6-pyruvoyltetrahydropterin/6-carboxytetrahydropterin synthase: HWI92_03240, HWI92_24680.
* L-Serine <=> O-Acetyl-L-serine. L-Serine + Acetyl-CoA <=> O-Acetyl-L-serine + CoA (R00586, EC 2.3.1.30). Catalysed by serine O-acetyltransferase: HWI92_01220.
* UDP-N-acetyl-alpha-D-glucosamine <=> UDP-N-acetyl-3-(1-carboxyvinyl)-D-glucosamine. Phosphoenolpyruvate + UDP-N-acetyl-alpha-D-glucosamine <=> UDP-N-acetyl-3-(1-carboxyvinyl)-D-glucosamine + Orthophosphate (R00660, EC 2.5.1.7). Catalysed by UDP-N-acetylglucosamine 1-carboxyvinyltransferase: murA (HWI92_16550).
* UDP-N-acetyl-3-(1-carboxyvinyl)-D-glucosamine <=> UDP-N-acetylmuramate. UDP-N-acetylmuramate + NAD+ <=> UDP-N-acetyl-3-(1-carboxyvinyl)-D-glucosamine + NADH + H+ (R03191, EC 1.3.1.98). Catalysed by UDP-N-acetylmuramate dehydrogenase: murB (HWI92_18065).
* UDP-N-acetyl-3-(1-carboxyvinyl)-D-glucosamine <=> UDP-N-acetylmuramate. UDP-N-acetylmuramate + NADP+ <=> UDP-N-acetyl-3-(1-carboxyvinyl)-D-glucosamine + NADPH + H+ (R03192, EC 1.3.1.98). Catalysed by UDP-N-acetylmuramate dehydrogenase: murB.
* Ammonia <=> L-Glutamine. ATP + L-Glutamate + Ammonia <=> ADP + Orthophosphate + L-Glutamine (R00253, EC 6.3.1.2). Catalysed by glutamine synthetase: HWI92_03145, HWI92_03155, HWI92_22335.
* N-Acetylornithine <=> L-Ornithine. N-Acetylornithine + H2O <=> Acetate + L-Ornithine (R00669, EC 3.5.1.16). Catalysed by acetylornithine deacetylase: HWI92_15645.
* 3-Oxopropanoate <=> Acetyl-CoA. 3-Oxopropanoate + CoA + NAD+ <=> Acetyl-CoA + CO2 + NADH + H+ (R00705, EC 1.2.1.18, 1.2.1.27). Catalysed by malonate-semialdehyde dehydrogenase (acetylating) / methylmalonate-semialdehyde dehydrogenase: HWI92_09895.
* 3-Oxopropanoate <=> Acetyl-CoA. 3-Oxopropanoate + CoA + NADP+ <=> Acetyl-CoA + CO2 + NADPH + H+ (R00706, EC 1.2.1.18). Catalysed by malonate-semialdehyde dehydrogenase (acetylating) / methylmalonate-semialdehyde dehydrogenase: HWI92_09895.
* O-Phospho-L-homoserine <=> L-Threonine. O-Phospho-L-homoserine + H2O <=> L-Threonine + Orthophosphate (R01466, EC 4.2.3.1). Catalysed by threonine synthase: thrC (HWI92_18945).
* Palmitoyl-CoA <=> 3-Dehydrosphinganine. Palmitoyl-CoA + L-Serine <=> 3-Dehydrosphinganine + CoA + CO2 (R01281, EC 2.3.1.50). Catalysed by serine palmitoyltransferase: HWI92_24735.
* L-Ribulose 5-phosphate <=> D-Xylulose 5-phosphate (R05850, EC 5.1.3.4). Catalysed by L-ribulose-5-phosphate 4-epimerase: araD (HWI92_08960).
* UDP-glucose <=> Amylose. UDP-glucose + Amylose <=> UDP + Amylose (R00292, EC 2.4.1.11). Catalysed by glycogen synthase: HWI92_18440.
* GTP <=> (8S)-3',8-Cyclo-7,8-dihydroguanosine 5'-triphosphate. GTP + S-Adenosyl-L-methionine + Reduced acceptor <=> (8S)-3',8-Cyclo-7,8-dihydroguanosine 5'-triphosphate + 5'-Deoxyadenosine + L-Methionine + Acceptor (R09394, EC 4.1.99.22). Catalysed by GTP 3',8-cyclase: moaA (HWI92_14425).
* Precursor Z <=> Molybdopterin. Precursor Z + 2 Thiocarboxy-[sulfur-carrier protein] <=> Molybdopterin + 2 Sulfur-carrier protein (R09395, EC 2.8.1.12). Catalysed by molybdopterin synthase catalytic subunit: HWI92_14435.
* Adenylated molybdopterin <=> Molybdoenzyme molybdenum cofactor. Adenylated molybdopterin + Molybdate <=> Molybdoenzyme molybdenum cofactor + AMP + H2O (R09735, EC 2.10.1.1). Catalysed by molybdopterin molybdotransferase: HWI92_14445.
* L-Serine <=> Pyruvate. L-Serine <=> Pyruvate + Ammonia (R00220, EC 4.3.1.17, 4.3.1.19). Catalysed by L-serine dehydratase: HWI92_24990; threonine dehydratase: ilvA.
* 3-Aminopropanal <=> beta-Alanine. 3-Aminopropanal + NAD+ + H2O <=> beta-Alanine + NADH + H+ (R00904, EC 1.2.1.3). Catalysed by aldehyde dehydrogenase (NAD+): HWI92_06425.
* CDP-3,6-dideoxy-D-glucose <=> CDP-3,6-dideoxy-D-mannose (R04266, EC 5.1.3.10). Catalysed by CDP-paratose 2-epimerase: HWI92_04920, HWI92_15785, HWI92_18725.
* L-Glutamate + L-Cysteine <=> gamma-L-Glutamyl-L-cysteine. ATP + L-Glutamate + L-Cysteine <=> ADP + Orthophosphate + gamma-L-Glutamyl-L-cysteine (R00894, EC 6.3.2.2). Catalysed by glutamate---cysteine ligase / carboxylate-amine ligase: HWI92_03100.
* L-Histidine <=> Hercynine. L-Histidine + 3 S-Adenosyl-L-methionine + H+ <=> Hercynine + 3 S-Adenosyl-L-homocysteine (R01169, EC 2.1.1.44). Catalysed by L-histidine Nalpha-methyltransferase: HWI92_06175.
* 1D-myo-Inositol 3-phosphate <=> myo-Inositol. 1D-myo-Inositol 3-phosphate + H2O <=> myo-Inositol + Orthophosphate (R01187, EC 3.1.3.25). Catalysed by myo-inositol-1(or 4)-monophosphatase: HWI92_13020.
* L-Arginine <=> Agmatine. L-Arginine <=> Agmatine + CO2 (R00566, EC 4.1.1.19). Catalysed by arginine decarboxylase: HWI92_20915.
* N4-Acetylaminobutanal <=> 4-Acetamidobutanoate. N4-Acetylaminobutanal + NAD+ + H2O <=> 4-Acetamidobutanoate + NADH + H+ (R05050, EC 1.2.1.3). Catalysed by aldehyde dehydrogenase (NAD+): HWI92_06425.
* (S)-Malate <=> Pyruvate + CO2. (S)-Malate + NADP+ <=> Pyruvate + CO2 + NADPH + H+ (R00216, EC 1.1.1.40). Catalysed by malate dehydrogenase (oxaloacetate-decarboxylating)(NADP+): HWI92_01245.
* 1-Acyl-sn-glycerol 3-phosphate <=> Phosphatidate. Phosphatidate + CoA <=> 1-Acyl-sn-glycerol 3-phosphate + Acyl-CoA (R02241, EC 2.3.1.51). Catalysed by 1-acyl-sn-glycerol-3-phosphate acyltransferase: HWI92_09940.
* alpha-Carotene <=> Zeinoxanthin. alpha-Carotene + 2 Reduced ferredoxin + H+ + Oxygen <=> Zeinoxanthin + 2 Oxidized ferredoxin + H2O (R07530, EC 1.14.15.24). Catalysed by beta-carotene 3-hydroxylase: HWI92_08675.
* Canthaxanthin <=> Phoenicoxanthin. Canthaxanthin + 2 Reduced ferredoxin + H+ + Oxygen <=> Phoenicoxanthin + 2 Oxidized ferredoxin + H2O (R07568, EC 1.14.15.24). Catalysed by beta-carotene 3-hydroxylase: HWI92_08675.
* Phoenicoxanthin <=> Astaxanthin. Phoenicoxanthin + 2 Reduced ferredoxin + H+ + Oxygen <=> Astaxanthin + 2 Oxidized ferredoxin + H2O (R07572, EC 1.14.15.24). Catalysed by beta-carotene 3-hydroxylase: HWI92_08675.
* 1,6-Anhydro-N-acetyl-beta-muramate <=> N-Acetylmuramic acid 6-phosphate. ATP + 1,6-Anhydro-N-acetyl-beta-muramate + H2O <=> ADP + N-Acetylmuramic acid 6-phosphate (R12755, EC 2.7.1.170). Catalysed by anhydro-N-acetylmuramic acid kinase: HWI92_19990.
* L-Arogenate <=> L-Phenylalanine. L-Arogenate <=> L-Phenylalanine + H2O + CO2 (R00691, EC 4.2.1.51). Catalysed by chorismate mutase / prephenate dehydratase: pheA.
* L-Glutamate 5-semialdehyde <=> L-Glutamate. L-Glutamate 5-semialdehyde + NADP+ + H2O <=> L-Glutamate + NADPH + H+ (R13148, EC 1.2.1.88). Catalysed by 1-pyrroline-5-carboxylate dehydrogenase: pruA (HWI92_18940).
* Thiosulfate <=> Tetrathionate. 2 Thiosulfate + 2 Ferricytochrome c <=> Tetrathionate + 2 Ferrocytochrome c (R00029, EC 1.8.2.2). Catalysed by thiosulfate dehydrogenase: HWI92_12155.
* UDP-N-acetyl-alpha-D-glucosamine <=> UDP-N-acetyl-D-mannosamine (R00420, EC 5.1.3.14). Catalysed by UDP-N-acetylglucosamine 2-epimerase (non-hydrolysing): wecB (HWI92_13905).
* Hexadecanoic acid <=> Palmitoyl-CoA. ATP + Hexadecanoic acid + CoA <=> AMP + Palmitoyl-CoA + Diphosphate (R01280, EC 6.2.1.3). Catalysed by long-chain-fatty-acid---CoA ligase: HWI92_21820.
* Ubiquinone + NADH + H+ => Ubiquinol + NAD+. Ubiquinone + NADH + H+ + 4 H+ <=> Ubiquinol + NAD+ + 4 H+ (R11945, EC 7.1.1.2). Catalysed by NADH-quinone oxidoreductase subunit A: ndhC (HWI92_09225), HWI92_17485; NADH-quinone oxidoreductase subunit B: nuoB (HWI92_09235), HWI92_17490; NADH-quinone oxidoreductase subunit C: HWI92_09240, HWI92_17495; NADH-quinone oxidoreductase subunit D: HWI92_17500, HWI92_18450; NADH-quinone oxidoreductase subunit E: nuoE (HWI92_17505); NADH-quinone oxidoreductase subunit F: nuoF (HWI92_17510); NADH-quinone oxidoreductase subunit G: HWI92_17515; NADH-quinone oxidoreductase subunit H: nuoH (HWI92_17520), HWI92_20085; NADH-quinone oxidoreductase subunit I: HWI92_17525; NADH-quinone oxidoreductase subunit J: HWI92_17530, HWI92_18545; NADH-quinone oxidoreductase subunit K: nuoK (HWI92_18330); NADH-quinone oxidoreductase subunit L: nuoL (HWI92_16825), nuoL (HWI92_18335); NADH-quinone oxidoreductase subunit M: HWI92_16830, HWI92_18340; NADH-quinone oxidoreductase subunit N: HWI92_18345, HWI92_21015; NAD(P)H-quinone oxidoreductase subunit 4L: nuoK (HWI92_18550).
* D-Ribose 5-phosphate <=> 5-Phospho-alpha-D-ribose 1-diphosphate. ATP + D-Ribose 5-phosphate <=> AMP + 5-Phospho-alpha-D-ribose 1-diphosphate (R01049, EC 2.7.6.1). Catalysed by ribose-phosphate pyrophosphokinase: HWI92_03030.
* Plastoquinol + Oxidized plastocyanin => Plastoquinone + Reduced plastocyanin. Plastoquinol + 2 Oxidized plastocyanin + 2 H+ <=> Plastoquinone + 2 Reduced plastocyanin + 4 H+ (R03817, EC 7.1.1.6). Catalysed by cytochrome b6-f complex iron-sulfur subunit: HWI92_17265.
* 2-Oxoadipate <=> Glutaryl-CoA. 2-Oxoadipate + CoA + NAD+ <=> Glutaryl-CoA + CO2 + NADH + H+ (R01933, EC 1.2.1.-). Catalysed by dihydrolipoyl dehydrogenase: lpdA; 2-oxoglutarate dehydrogenase E2 component (dihydrolipoamide succinyltransferase): HWI92_03190, odhB.
* Malonyl-[acyl-carrier protein] + Hexadecanoyl-[acp] <=> 3-Oxostearoyl-[acp]. Hexadecanoyl-[acp] + Malonyl-[acyl-carrier protein] <=> 3-Oxostearoyl-[acp] + Acyl-carrier protein + CO2 (R07762, EC 2.3.1.179, 2.3.1.41). Catalysed by 3-oxoacyl-[acyl-carrier-protein] synthase I: HWI92_08475, HWI92_08490, HWI92_08515, HWI92_25205; 3-oxoacyl-[acyl-carrier-protein] synthase II: fabF.
* 3-Oxostearoyl-[acp] <=> (3R)-3-Hydroxyoctadecanoyl-[acyl-carrier protein]. 3-Oxostearoyl-[acp] + NADPH + H+ <=> (3R)-3-Hydroxyoctadecanoyl-[acyl-carrier protein] + NADP+ (R07763, EC 1.1.1.100). Catalysed by 3-oxoacyl-[acyl-carrier protein] reductase: fabG, HWI92_10840, HWI92_11035, HWI92_14475.
* (2E)-Octadecenoyl-[acp] <=> Octadecanoyl-[acyl-carrier protein]. (2E)-Octadecenoyl-[acp] + NADH + H+ <=> Octadecanoyl-[acyl-carrier protein] + NAD+ (R07765, EC 1.3.1.9). Catalysed by enoyl-[acyl-carrier protein] reductase I: HWI92_18615.
* Retinol <=> Retinal. Retinol + NAD+ <=> Retinal + NADH + H+ (R02124, EC 1.1.1.1). Catalysed by S-(hydroxymethyl)glutathione dehydrogenase / alcohol dehydrogenase: HWI92_02405.
* Links beta-Carotene and Zeaxanthin. beta-Carotene + 4 Reduced ferredoxin + 2 H+ + 2 Oxygen <=> Zeaxanthin + 4 Oxidized ferredoxin + 2 H2O (R09747, EC 1.14.15.24). Catalysed by beta-carotene 3-hydroxylase: HWI92_08675.
* Acyl-carrier protein <=> Pantetheine 4'-phosphate. Acyl-carrier protein + H2O <=> Pantetheine 4'-phosphate + Apo-[acyl-carrier protein] (R01623, EC 3.1.4.14). Catalysed by acyl carrier protein phosphodiesterase: HWI92_05680.
* Hexadecanoyl-[acp] <=> Hexadecenoyl-[acyl-carrier protein]. Hexadecanoyl-[acp] + 2 Reduced ferredoxin + Oxygen + 2 H+ <=> Hexadecenoyl-[acyl-carrier protein] + 2 Oxidized ferredoxin + 2 H2O (R08161, EC 1.14.19.2). Catalysed by acyl-[acyl-carrier protein] desaturase: HWI92_09935.
* Acetoacetyl-CoA <=> Acetoacetate. ATP + Acetoacetate + CoA <=> AMP + Diphosphate + Acetoacetyl-CoA (R01357, EC 6.2.1.16). Catalysed by acetoacetyl-CoA synthetase: HWI92_18230.
* Acetoacetyl-CoA <=> (S)-3-Hydroxybutanoyl-CoA. (S)-3-Hydroxybutanoyl-CoA + NADP+ <=> Acetoacetyl-CoA + NADPH + H+ (R01976, EC 1.1.1.157). Catalysed by 3-hydroxybutyryl-CoA dehydrogenase: HWI92_10065.
* Propanoyl-CoA <=> Propanoyl phosphate. Propanoyl-CoA + Orthophosphate <=> Propanoyl phosphate + CoA (R00921, EC 2.3.1.8). Catalysed by phosphate acetyltransferase: pta.
* Propanoyl-CoA <=> 2-Methylacetoacetyl-CoA. Propanoyl-CoA + Acetyl-CoA <=> CoA + 2-Methylacetoacetyl-CoA (R00927, EC 2.3.1.16). Catalysed by acetyl-CoA acyltransferase: HWI92_19770.
* 2,5-Dichloro-4-oxohex-2-enedioate <=> 2,5-Dichloro-carboxymethylenebut-2-en-4-olide. 2,5-Dichloro-carboxymethylenebut-2-en-4-olide + H2O <=> 2,5-Dichloro-4-oxohex-2-enedioate (R06835, EC 3.1.1.45). Catalysed by carboxymethylenebutenolidase: HWI92_02390.
* L-Glutamate <=> L-Glutamine. L-Glutamine + H2O <=> L-Glutamate + Ammonia (R00256, EC 6.3.5.5). Catalysed by carbamoyl-phosphate synthase large subunit: carB; carbamoyl-phosphate synthase small subunit: carA.
* 2-Oxoglutaramate <=> 2-Oxoglutarate. 2-Oxoglutaramate + H2O <=> 2-Oxoglutarate + Ammonia (R00269, EC 3.5.1.3). Catalysed by omega-amidase: HWI92_17640.
* L-Glutamate <=> D-Glutamate (R00260, EC 5.1.1.3). Catalysed by glutamate racemase: murI (HWI92_20655).
* 2-Oxoglutarate <=> L-Glutamate. 2 L-Glutamate + NADP+ <=> L-Glutamine + 2-Oxoglutarate + NADPH + H+ (R00114, EC 1.4.1.13). Catalysed by glutamate synthase (NADPH) large chain: gltB; glutamate synthase (NADPH) small chain: HWI92_09695.
* L-Glutamate <=> (S)-1-Pyrroline-5-carboxylate. (S)-1-Pyrroline-5-carboxylate + NAD+ + 2 H2O <=> L-Glutamate + NADH + H+ (R00707, EC 1.2.1.88). Catalysed by 1-pyrroline-5-carboxylate dehydrogenase: pruA.
* 2-Oxoglutarate <=> L-Glutamate. L-Glutamate + NAD+ + H2O <=> 2-Oxoglutarate + Ammonia + NADH + H+ (R00243, EC 1.4.1.3). Catalysed by glutamate dehydrogenase (NAD(P)+): HWI92_20980.
* Glycine + 2-Oxoglutarate <=> Glyoxylate + L-Glutamate. Glycine + H2O + Oxygen <=> Glyoxylate + Ammonia + Hydrogen peroxide (R00366, EC 1.4.3.3). Catalysed by D-amino-acid oxidase: HWI92_22795.
* (4R)-4-Hydroxy-2-oxoglutarate <=> L-erythro-4-Hydroxyglutamate. L-erythro-4-Hydroxyglutamate + 2-Oxoglutarate <=> (4R)-4-Hydroxy-2-oxoglutarate + L-Glutamate (R05052, EC 2.6.1.1). Catalysed by aspartate aminotransferase: HWI92_19440.
* L-erythro-4-Hydroxyglutamate <=> L-1-Pyrroline-3-hydroxy-5-carboxylate. L-1-Pyrroline-3-hydroxy-5-carboxylate + NAD+ + 2 H2O <=> L-erythro-4-Hydroxyglutamate + NADH + H+ (R04444, EC 1.2.1.88). Catalysed by 1-pyrroline-5-carboxylate dehydrogenase: pruA.
* L-erythro-4-Hydroxyglutamate <=> L-1-Pyrroline-3-hydroxy-5-carboxylate. L-1-Pyrroline-3-hydroxy-5-carboxylate + NADP+ + 2 H2O <=> L-erythro-4-Hydroxyglutamate + NADPH + H+ (R04445, EC 1.2.1.88). Catalysed by 1-pyrroline-5-carboxylate dehydrogenase: pruA.
* L-erythro-4-Hydroxyglutamate <=> L-4-Hydroxyglutamate semialdehyde. L-erythro-4-Hydroxyglutamate + NADH + H+ <=> L-4-Hydroxyglutamate semialdehyde + NAD+ + H2O (R05051, EC 1.2.1.88). Catalysed by 1-pyrroline-5-carboxylate dehydrogenase: pruA.
* (4R)-4-Hydroxy-2-oxoglutarate <=> L-erythro-4-Hydroxyglutamate. D-Aspartate + (4R)-4-Hydroxy-2-oxoglutarate <=> Oxaloacetate + L-erythro-4-Hydroxyglutamate (R05053, EC 2.6.1.21). Catalysed by D-alanine transaminase: HWI92_19795.
* Hydroxypyruvate <=> 2-Hydroxy-3-oxopropanoate (R01394, EC 5.3.1.22). Catalysed by hydroxypyruvate isomerase: HWI92_05835, HWI92_14390.
* Glycine <=> L-2-Amino-3-oxobutanoic acid. Acetyl-CoA + Glycine <=> CoA + L-2-Amino-3-oxobutanoic acid (R00371, EC 2.3.1.29). Catalysed by glycine C-acetyltransferase: kbl (HWI92_15750), HWI92_18380, HWI92_21775.
* Glycine <=> L-Threonine. L-Threonine <=> Glycine + Acetaldehyde (R00751, EC 4.1.2.48). Catalysed by threonine aldolase: HWI92_22810.
* Acetate <=> Acetyl adenylate. ATP + Acetate <=> Diphosphate + Acetyl adenylate (R00316, EC 6.2.1.1). Catalysed by acetyl-CoA synthetase: acs.
* Acetyl adenylate <=> Acetyl-CoA. Acetyl adenylate + CoA <=> AMP + Acetyl-CoA (R00236, EC 6.2.1.1). Catalysed by acetyl-CoA synthetase: acs.
* Acetaldehyde <=> Acetate. Acetaldehyde + NAD+ + H2O <=> Acetate + NADH + H+ (R00710, EC 1.2.1.3). Catalysed by aldehyde dehydrogenase (NAD+): HWI92_06425.
* Acetaldehyde <=> Acetate. Acetaldehyde + NADP+ + H2O <=> Acetate + NADPH + H+ (R00711, EC 1.2.1.-). Catalysed by aldehyde dehydrogenase: HWI92_00400.
* alpha-D-Ribose 1,2-cyclic phosphate 5-phosphate <=> D-Ribose 1,5-bisphosphate. alpha-D-Ribose 1,2-cyclic phosphate 5-phosphate + H2O <=> D-Ribose 1,5-bisphosphate (R10205, EC 3.1.4.55). Catalysed by phosphoribosyl 1,2-cyclic phosphate phosphodiesterase: HWI92_00070.
* Pyruvate <=> Acetyl-CoA. Pyruvate + CoA + NAD+ <=> Acetyl-CoA + CO2 + NADH + H+ (R00209, EC 1.2.1.104). Catalysed by pyruvate dehydrogenase E1 component subunit alpha: pdhA (HWI92_18390); pyruvate dehydrogenase E1 component subunit beta: HWI92_20430; dihydrolipoyl dehydrogenase: lpdA; pyruvate dehydrogenase E2 component (dihydrolipoyllysine-residue acetyltransferase): HWI92_10110.
* Pyruvate <=> L-Cysteine. L-Cysteine + H2O <=> Hydrogen sulfide + Pyruvate + Ammonia (R00782, EC 4.4.1.13). Catalysed by cysteine-S-conjugate beta-lyase: HWI92_17950.
* L-Cystine <=> Thiocysteine. L-Cystine + H2O <=> Pyruvate + Ammonia + Thiocysteine (R02408, EC 4.4.1.13). Catalysed by cysteine-S-conjugate beta-lyase: HWI92_17950.
* L-Cysteate <=> 3-Sulfopyruvate. L-Cysteate + 2-Oxoglutarate <=> 3-Sulfopyruvate + L-Glutamate (R02433, EC 2.6.1.1). Catalysed by aspartate aminotransferase: HWI92_19440.
* Pyruvate <=> D-Alanine. D-Alanine + 2-Oxoglutarate <=> Pyruvate + D-Glutamate (R01148, EC 2.6.1.21). Catalysed by D-alanine transaminase: HWI92_19795.
* D-Alanine <=> D-Alanyl-D-alanine. ATP + 2 D-Alanine <=> ADP + Orthophosphate + D-Alanyl-D-alanine (R01150, EC 6.3.2.4). Catalysed by D-alanine-D-alanine ligase: HWI92_13305.
* Pyruvate <=> D-Alanine. D-Amino acid + Pyruvate <=> 2-Oxo acid + D-Alanine (R01344, EC 2.6.1.21). Catalysed by D-alanine transaminase: HWI92_19795.
* Pyruvate <=> Mercaptopyruvate. Mercaptopyruvate + Thioredoxin <=> Hydrogen sulfide + Pyruvate + Thioredoxin disulfide (R03105, EC 2.8.1.2). Catalysed by thiosulfate/3-mercaptopyruvate sulfurtransferase: HWI92_02870.
* Pyruvate <=> Acetate. Pyruvate + Ubiquinone + H2O <=> Acetate + Ubiquinol + CO2 (R03145, EC 1.2.5.1). Catalysed by pyruvate dehydrogenase (quinone): HWI92_09615.
* 3-Sulfinylpyruvate <=> 3-Sulfino-L-alanine. 3-Sulfino-L-alanine + 2-Oxoglutarate <=> 3-Sulfinylpyruvate + L-Glutamate (R02619, EC 2.6.1.1). Catalysed by aspartate aminotransferase: HWI92_19440.
* L-Cysteine + [Enzyme]-cysteine <=> [Enzyme]-S-sulfanylcysteine. [Enzyme]-cysteine + L-Cysteine <=> [Enzyme]-S-sulfanylcysteine + L-Alanine (R07460, EC 2.8.1.7). Catalysed by cysteine desulfurase: HWI92_02160, HWI92_11590, HWI92_12030, HWI92_15705, HWI92_16910.
* Mercaptopyruvate <=> L-Cysteine. L-Cysteine + 2-Oxoglutarate <=> Mercaptopyruvate + Glutamate (R00896, EC 2.6.1.1). Catalysed by aspartate aminotransferase: HWI92_19440.
* Phosphoenolpyruvate <=> Pyruvate. Nucleoside triphosphate + Pyruvate <=> NDP + Phosphoenolpyruvate (R02320, EC 2.7.1.40). Catalysed by pyruvate kinase: pyk.
* Oxaloacetate <=> L-Aspartate. L-Aspartate + H2O + Oxygen <=> Oxaloacetate + Ammonia + Hydrogen peroxide (R00357, EC 1.4.3.16). Catalysed by L-aspartate oxidase: nadB.
* Glyoxylate <=> Glycolate. Glycolate + NAD+ <=> Glyoxylate + NADH + H+ (R00717, EC 1.1.1.29). Catalysed by glycerate dehydrogenase: HWI92_20225.
* 2-Oxoglutarate <=> Succinyl-CoA. 2-Oxoglutarate + CoA + NAD+ <=> Succinyl-CoA + CO2 + NADH + H+ (R08549, EC 1.2.1.105). Catalysed by 2-oxoglutarate dehydrogenase E1 component: HWI92_24970; dihydrolipoyl dehydrogenase: lpdA; 2-oxoglutarate dehydrogenase E2 component (dihydrolipoamide succinyltransferase): HWI92_03190, odhB.
* 2-Hydroxy-6-oxoocta-2,4,7-trienoate <=> 3-Vinylcatechol. 3-Vinylcatechol + Oxygen <=> 2-Hydroxy-6-oxoocta-2,4,7-trienoate (R05404, EC 1.13.11.2). Catalysed by catechol 2,3-dioxygenase: HWI92_01460.
* (S)-Methylmalonate semialdehyde <=> Propanoyl-CoA. (S)-Methylmalonate semialdehyde + CoA + NAD+ <=> Propanoyl-CoA + CO2 + NADH + H+ (R00935, EC 1.2.1.27). Catalysed by malonate-semialdehyde dehydrogenase (acetylating) / methylmalonate-semialdehyde dehydrogenase: HWI92_09895.
* (S)-Methylmalonate semialdehyde <=> Methylmalonate. (S)-Methylmalonate semialdehyde + NAD+ + H2O <=> Methylmalonate + NADH + H+ (R03869, EC 1.2.1.3). Catalysed by aldehyde dehydrogenase (NAD+): HWI92_06425.
* D-Phenylalanine <=> Phenylpyruvate. D-Phenylalanine + H2O + Quinone <=> Phenylpyruvate + Ammonia + Hydroquinone (R01374, EC 1.4.5.1). Catalysed by D-amino-acid dehydrogenase: HWI92_16320.
* D-Phenylalanine <=> Phenylpyruvate. D-Phenylalanine + 2-Oxoglutarate <=> Phenylpyruvate + D-Glutamate (R01582, EC 2.6.1.21). Catalysed by D-alanine transaminase: HWI92_19795.
* 2-Phenylacetamide <=> Phenylacetic acid. 2-Phenylacetamide + H2O <=> Phenylacetic acid + Ammonia (R02540, EC 3.5.1.4). Catalysed by amidase: HWI92_24705.
* Mandelonitrile <=> Prunasin. Prunasin + H2O <=> Mandelonitrile + D-Glucose (R02558, EC 3.2.1.21). Catalysed by beta-glucosidase: HWI92_13610.
* Prunasin <=> Amygdalin. Prunasin + D-Glucose <=> Amygdalin + H2O (R02985, EC 3.2.1.21). Catalysed by beta-glucosidase: HWI92_13610.
* Isoquercitrin <=> Rutin. Rutin + H2O <=> Isoquercitrin + beta-L-Rhamnose (R13063, EC 3.2.1.40). Catalysed by alpha-L-rhamnosidase: HWI92_00215.
* Quercetin <=> Isoquercitrin. Isoquercitrin + H2O <=> Quercetin + beta-D-Glucose (R13065, EC 3.2.1.21). Catalysed by beta-glucosidase: HWI92_13610.
* Itaconate <=> Itaconyl-CoA. ATP + Itaconate + CoA <=> ADP + Orthophosphate + Itaconyl-CoA (R02404, EC 6.2.1.5). Catalysed by succinyl-CoA synthetase alpha subunit: sucD; succinyl-CoA synthetase beta subunit: sucC.
* 2-Deoxy-5-keto-D-gluconic acid 6-phosphate <=> 2-Deoxy-5-keto-D-gluconic acid. 2-Deoxy-5-keto-D-gluconic acid + ATP <=> 2-Deoxy-5-keto-D-gluconic acid 6-phosphate + ADP (R05661, EC 2.7.1.92). Catalysed by 5-dehydro-2-deoxygluconokinase: iolC (HWI92_09890).
* D-Ribulose 5-phosphate <=> D-Ribulose. ATP + D-Ribulose <=> ADP + D-Ribulose 5-phosphate (R01526, EC 2.7.1.16). Catalysed by L-ribulokinase: HWI92_08970.
* GTP <=> Guanosine 3'-diphosphate 5'-triphosphate. ATP + GTP <=> AMP + Guanosine 3'-diphosphate 5'-triphosphate (R00429, EC 2.7.6.5). Catalysed by GTP diphosphokinase / guanosine-3',5'-bis(diphosphate) 3'-diphosphatase: HWI92_22475.
* Guanosine 3'-diphosphate 5'-triphosphate <=> Guanosine 3',5'-bis(diphosphate). Guanosine 3'-diphosphate 5'-triphosphate + H2O <=> Guanosine 3',5'-bis(diphosphate) + Orthophosphate (R03409, EC 3.6.1.11, 3.6.1.40). Catalysed by exopolyphosphatase / guanosine-5'-triphosphate,3'-diphosphate pyrophosphatase: HWI92_18205, HWI92_23590.
* Guanosine 3',5'-bis(diphosphate) <=> GDP. Guanosine 3',5'-bis(diphosphate) + H2O <=> GDP + Diphosphate (R00336, EC 3.1.7.2). Catalysed by GTP diphosphokinase / guanosine-3',5'-bis(diphosphate) 3'-diphosphatase: HWI92_22475.
* GDP <=> GTP. GTP + Pyruvate <=> GDP + Phosphoenolpyruvate (R00430, EC 2.7.1.40). Catalysed by pyruvate kinase: pyk.
* GTP <=> 3',5'-Cyclic GMP. GTP <=> 3',5'-Cyclic GMP + Diphosphate (R00434, EC 4.6.1.1). Catalysed by adenylate cyclase: HWI92_05460.
* Guanine <=> GMP. GMP + Diphosphate <=> Guanine + 5-Phospho-alpha-D-ribose 1-diphosphate (R01229, EC 2.4.2.8). Catalysed by hypoxanthine phosphoribosyltransferase: hpt (HWI92_19430).
* Xanthine <=> Xanthosine 5'-phosphate. Xanthosine 5'-phosphate + Diphosphate <=> Xanthine + 5-Phospho-alpha-D-ribose 1-diphosphate (R02142, EC 2.4.2.8). Catalysed by hypoxanthine phosphoribosyltransferase: hpt.
* Xanthosine 5'-phosphate <=> Xanthosine. Xanthosine 5'-phosphate + H2O <=> Xanthosine + Orthophosphate (R02719, EC 3.1.3.5). Catalysed by 5'-nucleotidase: HWI92_06000; 5'/3'-nucleotidase: surE.
* dGTP <=> dGMP. dGTP + H2O <=> dGMP + Diphosphate (R01855, EC 3.6.1.-). Catalysed by XTP/dITP diphosphohydrolase: rdgB (HWI92_15880).
* dGTP <=> Deoxyguanosine. dGTP + H2O <=> Deoxyguanosine + Triphosphate (R01856, EC 3.1.5.1). Catalysed by dGTPase: HWI92_21415.
* Deoxyguanosine <=> dGMP. dGMP + H2O <=> Deoxyguanosine + Orthophosphate (R01968, EC 3.1.3.5). Catalysed by 5'-nucleotidase: HWI92_06000; 5'/3'-nucleotidase: surE.
* Dihydrofolate <=> Folate. Dihydrofolate + NAD+ <=> Folate + NADH + H+ (R02235, EC 1.5.1.3). Catalysed by dihydrofolate reductase: HWI92_13810, HWI92_16565.
* Folate <=> Tetrahydrofolate. Tetrahydrofolate + 2 NAD+ <=> Folate + 2 NADH + 2 H+ (R00937, EC 1.5.1.3). Catalysed by dihydrofolate reductase: HWI92_13810, HWI92_16565.
* Tetrahydrofolate <=> 10-Formyltetrahydrofolate. 10-Formyltetrahydrofolate + H2O <=> Formate + Tetrahydrofolate (R00944, EC 3.5.1.10). Catalysed by formyltetrahydrofolate deformylase: purU (HWI92_19530).
* Folinic acid <=> 5,10-Methenyltetrahydrofolate. ATP + Folinic acid + H+ <=> ADP + Orthophosphate + 5,10-Methenyltetrahydrofolate (R02301, EC 6.3.3.2). Catalysed by 5-formyltetrahydrofolate cyclo-ligase: HWI92_18460.
* Tetrahydrofolate <=> 10-Formyltetrahydrofolate. L-Methionyl-tRNA + 10-Formyltetrahydrofolate <=> Tetrahydrofolate + N-Formylmethionyl-tRNA (R03940, EC 2.1.2.9). Catalysed by methionyl-tRNA formyltransferase: HWI92_13805.
* Tetrahydrofolate <=> 5,10-Methenyltetrahydrofolate. 5'-Phosphoribosylglycinamide + 5,10-Methenyltetrahydrofolate + H2O <=> 5'-Phosphoribosyl-N-formylglycinamide + Tetrahydrofolate (R04326, EC 2.1.2.2). Catalysed by phosphoribosylglycinamide formyltransferase 1: purN.
* Folate <=> Tetrahydrofolate. Tetrahydrofolate + 2 NADP+ <=> Folate + 2 NADPH + 2 H+ (R00940, EC 1.5.1.3). Catalysed by dihydrofolate reductase: HWI92_13810, HWI92_16565.
* Dihydrofolate <=> Folate. Dihydrofolate + NADP+ <=> Folate + NADPH + H+ (R02236, EC 1.5.1.3). Catalysed by dihydrofolate reductase: HWI92_13810, HWI92_16565.
* L-Methionine <=> Methanethiol. O-Acetyl-L-homoserine + Methanethiol <=> L-Methionine + Acetate (R00651, EC 2.5.1.49). Catalysed by O-acetylhomoserine (thiol)-lyase: HWI92_05550.
* Thiosulfate <=> Sulfite. Thiosulfate + Cyanide ion <=> Sulfite + Thiocyanate (R01931, EC 2.8.1.1). Catalysed by thiosulfate/3-mercaptopyruvate sulfurtransferase: HWI92_02870.
* AMP <=> Adenine. AMP + H2O <=> Adenine + D-Ribose 5-phosphate (R00182, EC 3.2.2.4). Catalysed by AMP nucleosidase: HWI92_09055.
* Adenosine <=> Adenine. Adenosine + Orthophosphate <=> Adenine + alpha-D-Ribose 1-phosphate (R01561, EC 2.4.2.1). Catalysed by purine-nucleoside/S-methyl-5'-thioadenosine phosphorylase / adenosine deaminase: pgeF.
* ATP <=> 3',5'-Cyclic AMP. ATP <=> 3',5'-Cyclic AMP + Diphosphate (R00089, EC 4.6.1.1). Catalysed by adenylate cyclase: HWI92_05460.
* dATP <=> dADP. dATP + Pyruvate <=> dADP + Phosphoenolpyruvate (R01138, EC 2.7.1.40). Catalysed by pyruvate kinase: pyk.
* dADP <=> dAMP. ATP + dAMP <=> ADP + dADP (R01547, EC 2.7.4.3). Catalysed by adenylate kinase: HWI92_17465.
* dAMP <=> Deoxyadenosine. dAMP + H2O <=> Deoxyadenosine + Orthophosphate (R02088, EC 3.1.3.5). Catalysed by 5'-nucleotidase: HWI92_06000; 5'/3'-nucleotidase: surE.
* dAMP <=> Deoxyadenosine. ATP + Deoxyadenosine <=> ADP + dAMP (R02089, EC 2.7.1.76). Catalysed by deoxyadenosine/deoxycytidine kinase: HWI92_03290.
* L-Methionine <=> L-Methionine S-oxide. L-Methionine + Thioredoxin disulfide + H2O <=> L-Methionine S-oxide + Thioredoxin (R02025, EC 1.8.4.14). Catalysed by L-methionine (R)-S-oxide reductase: HWI92_19525.
* Cob(I)yrinate a,c diamide <=> Adenosyl cobyrinate a,c diamide. Cob(I)yrinate a,c diamide + ATP <=> Adenosyl cobyrinate a,c diamide + Triphosphate (R05220, EC 2.5.1.17). Catalysed by cob(I)alamin adenosyltransferase: HWI92_21530.
* Hypoxanthine <=> Adenine. Adenine + H2O <=> Hypoxanthine + Ammonia (R01244, EC 3.5.4.2). Catalysed by adenine deaminase: ade (HWI92_24890).
* IMP <=> Hypoxanthine. IMP + Diphosphate <=> Hypoxanthine + 5-Phospho-alpha-D-ribose 1-diphosphate (R01132, EC 2.4.2.8). Catalysed by hypoxanthine phosphoribosyltransferase: hpt.
* Dimethylallyl diphosphate <=> tRNA containing 6-isopentenyladenosine. Dimethylallyl diphosphate + tRNA adenine <=> Diphosphate + tRNA containing 6-isopentenyladenosine (R01122, EC 2.5.1.75). Catalysed by tRNA dimethylallyltransferase: miaA (HWI92_08175), miaA (HWI92_23145).
* 3-Methyl-2-oxobutanoic acid <=> L-Valine. L-Valine + Pyruvate <=> 3-Methyl-2-oxobutanoic acid + L-Alanine (R01215, EC 2.6.1.66). Catalysed by alanine-synthesizing transaminase: HWI92_24010.
* alpha-D-Glucose <=> D-Fructose (R00878, EC 5.3.1.5). Catalysed by xylose isomerase: xylA (HWI92_22710).
* D-Fructose <=> D-Fructose 6-phosphate. ATP + D-Fructose <=> ADP + D-Fructose 6-phosphate (R00760, EC 2.7.1.4). Catalysed by fructokinase: HWI92_09795, HWI92_10220.
* D-Fructose 1-phosphate <=> Glycerone phosphate. D-Fructose 1-phosphate <=> Glycerone phosphate + D-Glyceraldehyde (R02568, EC 4.1.2.13). Catalysed by fructose-bisphosphate aldolase, class II: HWI92_09910, fbaA.
* alpha-D-Glucose <=> beta-D-Glucose (R01602, EC 5.1.3.3). Catalysed by aldose 1-epimerase: HWI92_12830, HWI92_23530.
* beta-D-Glucose <=> beta-D-Glucose 6-phosphate. ATP + beta-D-Glucose <=> ADP + beta-D-Glucose 6-phosphate (R01600, EC 2.7.1.2). Catalysed by glucokinase: HWI92_10640, HWI92_18045.
* CTP <=> CMP. CTP + H2O <=> CMP + Diphosphate (R00515, EC 3.6.1.-). Catalysed by nucleoside triphosphate pyrophosphatase: maf (HWI92_09075).
* CMP <=> Cytidine. CMP + H2O <=> Cytidine + Orthophosphate (R00511, EC 3.1.3.5). Catalysed by 5'-nucleotidase: HWI92_06000; 5'/3'-nucleotidase: surE.
* CMP <=> Cytidine. ATP + Cytidine <=> ADP + CMP (R00513, EC 2.7.1.48). Catalysed by uridine kinase: HWI92_22530.
